SRR9275565.asm1 (Gibbons-Lab/2021_microbiome_course_data): Cysteine Metabolism
Organism: an organism or community that the file does not name
16 reactions and 24 genes.
The model file names no subsystems; reactions are grouped by the subsystem or pathway that their identifiers have in BiGG, VMH, KEGG or MetaCyc, so a group may be only a fragment of its pathway.

1. 3-sulfino-alanine transaminase (irreversible), EC 2.6.1.1
   3-Sulfino-L-alanine + 2-Oxoglutarate + H+ ⇌ 3-Sulfinopyruvate + L-Glutamate  (cytosol)
   Genes: k141_70_12 or k141_772_19

2. Alanyl aminopeptidase (cys-gly), EC 3.4.11.1, 3.4.11.2, 3.4.11.23, 3.4.13.-, 3.4.13.18
   Cys Gly + H2O → L-Cysteine + Glycine  (cytosol)
   Genes: k141_1194_10 or k141_388_90 or k141_534_2 or (k141_450_52 and k141_573_18)

3. Cysteine Desulfhydrase, EC 4.4.1.1, 4.4.1.28, 4.4.1.8
   L-Cysteine + H2O → Hydrogen sulfide + Ammonium + Pyruvate  (cytosol)
   Genes: k141_1194_30 or k141_336_89 or k141_388_30 or k141_582_68 or k141_726_93

4. Cysteine synthase, EC 2.5.1.47, 2.5.1.65
   O-Acetyl-L-serine + Hydrogen sulfide → Acetate + L-Cysteine + H+  (cytosol)
   Genes: k141_1085_74 or k141_388_203 or k141_388_30

5. Cysteine transaminase, EC 2.6.1.1, 2.6.1.3
   2-Oxoglutarate + L-Cysteine → L-Glutamate + Mercaptopyruvate  (cytosol)
   Genes: k141_70_12 or k141_772_19

6. Cysteine synthase, EC 2.5.1.47, 2.5.1.65
   O-Acetyl-L-serine + Hydrogen sulfide → Acetate + L-Cysteine + H+  (cytosol)
   Genes: k141_1085_74

7. ASPA2
   3-Sulfino-L-alanine + 2-Oxoglutarate + H+ → 3-Sulfinopyruvate + L-Glutamate  (cytosol)
   Genes: k141_70_12

8. Sulfate adenyltransferase, EC 2.7.7.4
   ATP + GTP + H2O + Sulfate → Adenosine 5'-phosphosulfate + GDP + Phosphate + Diphosphate  (cytosol)
   Genes: k141_726_4 and k141_726_5

9. Adenylyl-sulfate kinase, EC 2.7.1.25
   Adenosine 5'-phosphosulfate + ATP → ADP + H+ + 3'-Phosphoadenylyl sulfate  (cytosol)
   Genes: k141_726_4 or k141_726_6 or (k141_726_4 and k141_726_5)

10. Phosphoadenylyl-sulfate reductase (thioredoxin), EC 1.8.4.8
   3'-Phosphoadenylyl sulfate + Reduced thioredoxin → 2 H+ + Adenosine 3',5'-bisphosphate + Sulfite + Oxidized thioredoxin  (cytosol)
   Genes: k141_534_71 or k141_726_77

11. 3',5'-bisphosphate nucleotidase, EC 3.1.3.7, 3.1.3.97
   H2O + Adenosine 3',5'-bisphosphate → AMP + Phosphate  (cytosol)
   Genes: k141_726_8

12. Sulfite reductase (NADPH2), EC 1.8.1.2
   5 H+ + 3 NADPH + Sulfite → 3 H2O + Hydrogen sulfide + 3 NADP+  (cytosol)
   Genes: k141_388_162 or k141_712_29

13. Serine O-acetyltransferase, EC 2.3.1.30
   Acetyl-CoA + L-Serine ⇌ O-Acetyl-L-serine + CoA  (cytosol)
   Genes: k141_1085_75 or k141_582_71

14. Cysteine synthase  Thiosulfate, EC 2.5.1.47, 2.5.1.49, 4.2.99.8
   O-Acetyl-L-serine + Reduced thioredoxin + Thiosulfate → Acetate + L-Cysteine + H+ + Sulfite + Oxidized thioredoxin  (cytosol)
   Genes: k141_1085_74 or k141_388_30

15. O-acetyl-L-serine sulfhydrylase, EC 2.5.1.47
   O-Acetyl-L-serine + Thiosulfate → Acetate + S-Sulfo-L-cysteine  (cytosol)
   Genes: k141_1085_74 or k141_1194_30

16. S-sulfo-L-cysteine sulfite lyase
   2 Reduced glutathione + S-Sulfo-L-cysteine → L-Cysteine + Oxidized glutathione + H+ + Sulfite  (cytosol)

Genes: k141_70_12, k141_772_19, k141_726_4, k141_726_6, k141_726_5, k141_1085_74, k141_388_30, k141_1194_10, k141_388_90, k141_534_2, k141_450_52, k141_573_18, k141_726_8, k141_1194_30, k141_336_89, k141_582_68, k141_726_93, k141_388_203, k141_534_71, k141_726_77, k141_1085_75, k141_582_71, k141_388_162, k141_712_29